Reactions with no subsystem in Homo sapiens (part 6 of 9)
Subsystem of ecModel (SysBioChalmers/EnzymeConstrained_humanModels), a genome-scale metabolic model of Homo sapiens. It holds 3327 reactions and 2725 genes.

reaction | equation | compartment | EC | gene rule | PMID
prot_P78540_exchange | → prot_P78540 | extracellular | - | ARG2 | -
prot_P80192_exchange | → prot_P80192 | extracellular | - | MAP3K9 | -
prot_P80365_exchange | → prot_P80365 | extracellular | - | HSD11B2 | -
prot_P80404_exchange | → prot_P80404 | extracellular | - | ABAT | -
prot_P82251_exchange | → prot_P82251 | extracellular | - | SLC7A9 | -
AMY2eNo1: Alpha-Amylase, Extracellular (Glygn2 -> Glygn4) (No1) | pmet_AMY2e + 6.27038e-07 prot_P82251 → 8 glucose + Glycogen, Structure 4 (Glycogenin-1,6-{2[1,4-Glc], [1,4-Glc]}) | extracellular | - | SLC7A9 | -
prot_P83881_exchange | → prot_P83881 | extracellular | - | RPL36A | -
HMR_4416No3: (No3) | pmet_HMR_4416 + 2.77778e-11 prot_P83881 → galactose + glycerol | extracellular | - | RPL36A | -
prot_P83916_exchange | → prot_P83916 | extracellular | - | CBX1 | -
prot_P98160_exchange | → prot_P98160 | extracellular | - | HSPG2 | -
HMR_0001No4: (No4) | pmet_HMR_0001 + 0.000245821 prot_P98160 → chylomicron remnant + 77243 TAG-chylomicron pool | extracellular | - | HSPG2 | -
HMR_0006No4: (No4) | 0.000245821 prot_P98160 + pmet_HMR_0006 → 10385 TAG-VLDL pool + VLDL remnant | extracellular | - | HSPG2 | -
prot_P98164_exchange | → prot_P98164 | extracellular | - | LRP2 | -
prot_P98187_exchange | → prot_P98187 | extracellular | - | CYP4F8 | -
prot_P98194_exchange | → prot_P98194 | extracellular | - | ATP2C1 | -
prot_P98196_exchange | → prot_P98196 | extracellular | - | ATP11A | -
prot_P98198_exchange | → prot_P98198 | extracellular | - | ATP8B2 | -
prot_Q00005_exchange | → prot_Q00005 | extracellular | - | PPP2R2B | -
prot_Q00266_exchange | → prot_Q00266 | extracellular | - | MAT1A | -
prot_Q00526_exchange | → prot_Q00526 | extracellular | - | CDK3 | -
prot_Q00532_exchange | → prot_Q00532 | extracellular | - | CDKL1 | -
prot_Q00534_exchange | → prot_Q00534 | extracellular | - | CDK6 | -
prot_Q00535_exchange | → prot_Q00535 | extracellular | - | CDK5 | -
prot_Q00536_exchange | → prot_Q00536 | extracellular | - | CDK16 | -
prot_Q00537_exchange | → prot_Q00537 | extracellular | - | CDK17 | -
prot_Q00722_exchange | → prot_Q00722 | extracellular | - | PLCB2 | -
prot_Q00796_exchange | → prot_Q00796 | extracellular | - | SORD | -
prot_Q00973_exchange | → prot_Q00973 | extracellular | - | B4GALNT1 | -
prot_Q01064_exchange | → prot_Q01064 | extracellular | - | PDE1B | -
prot_Q01415_exchange | → prot_Q01415 | extracellular | - | GALK2 | -
prot_Q01432_exchange | → prot_Q01432 | extracellular | - | AMPD3 | -
prot_Q01433_exchange | → prot_Q01433 | extracellular | - | AMPD2 | -
prot_Q01469_exchange | → prot_Q01469 | extracellular | - | FABP5 | -
prot_Q01581_exchange | → prot_Q01581 | extracellular | - | HMGCS1 | -
prot_Q01740_exchange | → prot_Q01740 | extracellular | - | FMO1 | -
prot_Q01813_exchange | → prot_Q01813 | extracellular | - | PFKP | -
prot_Q01814_exchange | → prot_Q01814 | extracellular | - | ATP2B2 | -
prot_Q01968_exchange | → prot_Q01968 | extracellular | - | OCRL | -
prot_Q01970_exchange | → prot_Q01970 | extracellular | - | PLCB3 | -
prot_Q01973_exchange | → prot_Q01973 | extracellular | - | ROR1 | -
prot_Q01974_exchange | → prot_Q01974 | extracellular | - | ROR2 | -
prot_Q02083_exchange | → prot_Q02083 | extracellular | - | NAAA | -
prot_Q02108_exchange | → prot_Q02108 | extracellular | - | GUCY1A1 | -
prot_Q02127_exchange | → prot_Q02127 | extracellular | - | DHODH | -
prot_Q02153_exchange | → prot_Q02153 | extracellular | - | GUCY1B1 | -
prot_Q02156_exchange | → prot_Q02156 | extracellular | - | PRKCE | -
prot_Q02218_exchange | → prot_Q02218 | extracellular | - | OGDH | -
prot_Q02252_exchange | → prot_Q02252 | extracellular | - | ALDH6A1 | -
prot_Q02318_exchange | → prot_Q02318 | extracellular | - | CYP27A1 | -
prot_Q02338_exchange | → prot_Q02338 | extracellular | - | BDH1 | -
prot_Q02742_exchange | → prot_Q02742 | extracellular | - | GCNT1 | -
prot_Q02750_exchange | → prot_Q02750 | extracellular | - | MAP2K1 | -
prot_Q02763_exchange | → prot_Q02763 | extracellular | - | TEK | -
prot_Q02779_exchange | → prot_Q02779 | extracellular | - | MAP3K10 | -
prot_Q02809_exchange | → prot_Q02809 | extracellular | - | PLOD1 | -
prot_Q02846_exchange | → prot_Q02846 | extracellular | - | GUCY2D | -
prot_Q02928_exchange | → prot_Q02928 | extracellular | - | CYP4A11 | -
prot_Q03013_exchange | → prot_Q03013 | extracellular | - | GSTM4 | -
prot_Q03154_exchange | → prot_Q03154 | extracellular | - | ACY1 | -
prot_Q03164_exchange | → prot_Q03164 | extracellular | - | KMT2A | -
prot_Q03393_exchange | → prot_Q03393 | extracellular | - | PTS | -
prot_Q03426_exchange | → prot_Q03426 | extracellular | - | MVK | -
prot_Q04446_exchange | → prot_Q04446 | extracellular | - | GBE1 | -
prot_Q04759_exchange | → prot_Q04759 | extracellular | - | PRKCQ | -
prot_Q04760_exchange | → prot_Q04760 | extracellular | - | GLO1 | -
prot_Q04771_exchange | → prot_Q04771 | extracellular | - | ACVR1 | -
prot_Q04828_exchange | → prot_Q04828 | extracellular | - | AKR1C1 | -
prot_Q04912_exchange | → prot_Q04912 | extracellular | - | MST1R | -
prot_Q05193_exchange | → prot_Q05193 | extracellular | - | DNM1 | -
HMR_4136No5: (No5) | pmet_HMR_4136 + 0.00015873 prot_Q05193 → GDP + Pi | extracellular | - | DNM1 | -
prot_Q05209_exchange | → prot_Q05209 | extracellular | - | PTPN12 | -
prot_Q05315_exchange | → prot_Q05315 | extracellular | - | CLC | -
prot_Q05329_exchange | → prot_Q05329 | extracellular | - | GAD2 | -
prot_Q05397_exchange | → prot_Q05397 | extracellular | - | PTK2 | -
prot_Q05469_exchange | → prot_Q05469 | extracellular | - | LIPE | -
HMR_0003No2: (No2) | pmet_HMR_0003 + 3.47222e-07 prot_Q05469 → 1-acylglycerol-chylomicron pool + fatty acid-chylomicron pool | extracellular | - | LIPE | -
prot_Q05513_exchange | → prot_Q05513 | extracellular | - | PRKCZ | -
prot_Q05639_exchange | → prot_Q05639 | extracellular | - | EEF1A2 | -
HMR_4136No4: (No4) | pmet_HMR_4136 + 0.00015873 prot_Q05639 → GDP + Pi | extracellular | - | EEF1A2 | -
prot_Q05655_exchange | → prot_Q05655 | extracellular | - | PRKCD | -
prot_Q05923_exchange | → prot_Q05923 | extracellular | - | DUSP2 | -
prot_Q05932_exchange | → prot_Q05932 | extracellular | - | FPGS | -
prot_Q05D32_exchange | → prot_Q05D32 | extracellular | - | CTDSPL2 | -
prot_Q06055_exchange | → prot_Q06055 | extracellular | - | ATP5MC2 | -
prot_Q06124_exchange | → prot_Q06124 | extracellular | - | PTPN11 | -
prot_Q06136_exchange | → prot_Q06136 | extracellular | - | KDSR | -
prot_Q06187_exchange | → prot_Q06187 | extracellular | - | BTK | -
prot_Q06190_exchange | → prot_Q06190 | extracellular | - | PPP2R3A | -
prot_Q06203_exchange | → prot_Q06203 | extracellular | - | PPAT | -
prot_Q06210_exchange | → prot_Q06210 | extracellular | - | GFPT1 | -
prot_Q06278_exchange | → prot_Q06278 | extracellular | - | AOX1 | -
prot_Q06418_exchange | → prot_Q06418 | extracellular | - | TYRO3 | -
prot_Q06520_exchange | → prot_Q06520 | extracellular | - | SULT2A1 | -
prot_Q06830_exchange | → prot_Q06830 | extracellular | - | PRDX1 | -
HMR_4120No2: (No2) | 2.90259e-07 prot_Q06830 + pmet_HMR_4120 → GSSG + 2 H2O | extracellular | - | PRDX1 | -
prot_Q07002_exchange | → prot_Q07002 | extracellular | - | CDK18 | -
prot_Q07326_exchange | → prot_Q07326 | extracellular | - | PIGF | -
prot_Q07343_exchange | → prot_Q07343 | extracellular | - | PDE4B | -
prot_Q07837_exchange | → prot_Q07837 | extracellular | - | SLC3A1 | -
AMY2eNo2: Alpha-Amylase, Extracellular (Glygn2 -> Glygn4) (No2) | pmet_AMY2e + 6.27038e-07 prot_Q07837 → 8 glucose + Glycogen, Structure 4 (Glycogenin-1,6-{2[1,4-Glc], [1,4-Glc]}) | extracellular | - | SLC3A1 | -
prot_Q07864_exchange | → prot_Q07864 | extracellular | - | POLE | -
prot_Q07912_exchange | → prot_Q07912 | extracellular | - | TNK2 | -
prot_Q07973_exchange | → prot_Q07973 | extracellular | - | CYP24A1 | -
prot_Q08209_exchange | → prot_Q08209 | extracellular | - | PPP3CA | -
prot_Q08211_exchange | → prot_Q08211 | extracellular | - | DHX9 | -
prot_Q08257_exchange | → prot_Q08257 | extracellular | - | CRYZ | -
prot_Q08345_exchange | → prot_Q08345 | extracellular | - | DDR1 | -
prot_Q08426_exchange | → prot_Q08426 | extracellular | - | EHHADH | -
PROFVSCOAhcNo2: beta oxidation (4 cycles) & CYP oxidation of fluvastatin-CoA to des-isoproylpropionic-acid-fluvastatin-CoA in hepatocytes (No2) | 6.11509e-07 prot_Q08426 [extracellular] + pmet_PROFVSCOAhc [peroxisome] → 4 acetyl-CoA [peroxisome] + 4 H+ [peroxisome] + 2 H2O [peroxisome] + 2 H2O2 [peroxisome] + 4 NADH [peroxisome] + NADP+ [peroxisome] + des-isoproylpropionic-acid-fluvastatin-CoA [peroxisome] | several | - | EHHADH | -
prot_Q08462_exchange | → prot_Q08462 | extracellular | - | ADCY2 | -
prot_Q08477_exchange | → prot_Q08477 | extracellular | - | CYP4F3 | -
prot_Q08493_exchange | → prot_Q08493 | extracellular | - | PDE4C | -
prot_Q08499_exchange | → prot_Q08499 | extracellular | - | PDE4D | -
prot_Q08828_exchange | → prot_Q08828 | extracellular | - | ADCY1 | -
prot_Q08881_exchange | → prot_Q08881 | extracellular | - | ITK | -
prot_Q08AH1_exchange | → prot_Q08AH1 | extracellular | - | ACSM1 | -
prot_Q08AH3_exchange | → prot_Q08AH3 | extracellular | - | ACSM2A | -
prot_Q09013_exchange | → prot_Q09013 | extracellular | - | DMPK | -
prot_Q09327_exchange | → prot_Q09327 | extracellular | - | MGAT3 | -
prot_Q09328_exchange | → prot_Q09328 | extracellular | - | MGAT5 | -
prot_Q0VAA5_exchange | → prot_Q0VAA5 | extracellular | - | PLCXD2 | -
prot_Q0Z7S8_exchange | → prot_Q0Z7S8 | extracellular | - | FABP9 | -
prot_Q10469_exchange | → prot_Q10469 | extracellular | - | MGAT2 | -
prot_Q10471_exchange | → prot_Q10471 | extracellular | - | GALNT2 | -
prot_Q10472_exchange | → prot_Q10472 | extracellular | - | GALNT1 | -
prot_Q10586_exchange | → prot_Q10586 | extracellular | - | DBP | -
prot_Q10588_exchange | → prot_Q10588 | extracellular | - | BST1 | -
HMR_7142No2: (No2) | pmet_HMR_7142 + 4.79754e-06 prot_Q10588 → ADP-ribose + H+ + nicotinamide | extracellular | - | BST1 | -
HMR_8788No2: (No2) | 0.000167968 prot_Q10588 + pmet_HMR_8788 → ADP-ribose-2-phosphate + H+ + nicotinamide | extracellular | - | BST1 | -
prot_Q10713_exchange | → prot_Q10713 | extracellular | - | PMPCA | -
prot_Q10981_exchange | → prot_Q10981 | extracellular | - | FUT2 | -
prot_Q11128_exchange | → prot_Q11128 | extracellular | - | FUT5 | -
prot_Q11130_exchange | → prot_Q11130 | extracellular | - | FUT7 | -
prot_Q11201_exchange | → prot_Q11201 | extracellular | - | ST3GAL1 | -
prot_Q11203_exchange | → prot_Q11203 | extracellular | - | ST3GAL3 | -
prot_Q11206_exchange | → prot_Q11206 | extracellular | - | ST3GAL4 | -
prot_Q12769_exchange | → prot_Q12769 | extracellular | - | NUP160 | -
prot_Q12794_exchange | → prot_Q12794 | extracellular | - | HYAL1 | -
prot_Q12851_exchange | → prot_Q12851 | extracellular | - | MAP4K2 | -
prot_Q12852_exchange | → prot_Q12852 | extracellular | - | MAP3K12 | -
prot_Q12866_exchange | → prot_Q12866 | extracellular | - | MERTK | -
prot_Q12873_exchange | → prot_Q12873 | extracellular | - | CHD3 | -
prot_Q12882_exchange | → prot_Q12882 | extracellular | - | DPYD | -
prot_Q12887_exchange | → prot_Q12887 | extracellular | - | COX10 | -
prot_Q12891_exchange | → prot_Q12891 | extracellular | - | HYAL2 | -
prot_Q12913_exchange | → prot_Q12913 | extracellular | - | PTPRJ | -
prot_Q12923_exchange | → prot_Q12923 | extracellular | - | PTPN13 | -
prot_Q12974_exchange | → prot_Q12974 | extracellular | - | PTP4A2 | -
prot_Q13011_exchange | → prot_Q13011 | extracellular | - | ECH1 | -
prot_Q13043_exchange | → prot_Q13043 | extracellular | - | STK4 | -
prot_Q13057_exchange | → prot_Q13057 | extracellular | - | COASY | -
prot_Q13087_exchange | → prot_Q13087 | extracellular | - | PDIA2 | -
prot_Q13093_exchange | → prot_Q13093 | extracellular | - | PLA2G7 | -
prot_Q13115_exchange | → prot_Q13115 | extracellular | - | DUSP4 | -
prot_Q13123_exchange | → prot_Q13123 | extracellular | - | IK | -
prot_Q13126_exchange | → prot_Q13126 | extracellular | - | MTAP | -
prot_Q13131_exchange | → prot_Q13131 | extracellular | - | PRKAA1 | -
prot_Q13153_exchange | → prot_Q13153 | extracellular | - | PAK1 | -
prot_Q13163_exchange | → prot_Q13163 | extracellular | - | MAP2K5 | -
prot_Q13164_exchange | → prot_Q13164 | extracellular | - | MAPK7 | -
prot_Q13177_exchange | → prot_Q13177 | extracellular | - | PAK2 | -
prot_Q13188_exchange | → prot_Q13188 | extracellular | - | STK3 | -
prot_Q13202_exchange | → prot_Q13202 | extracellular | - | DUSP8 | -
prot_Q13206_exchange | → prot_Q13206 | extracellular | - | DDX10 | -
prot_Q13231_exchange | → prot_Q13231 | extracellular | - | CHIT1 | -
prot_Q13232_exchange | → prot_Q13232 | extracellular | - | NME3 | -
prot_Q13233_exchange | → prot_Q13233 | extracellular | - | MAP3K1 | -
prot_Q13237_exchange | → prot_Q13237 | extracellular | - | PRKG2 | -
prot_Q13268_exchange | → prot_Q13268 | extracellular | - | DHRS2 | -
prot_Q13308_exchange | → prot_Q13308 | extracellular | - | PTK7 | -
prot_Q13315_exchange | → prot_Q13315 | extracellular | - | ATM | -
prot_Q13332_exchange | → prot_Q13332 | extracellular | - | PTPRS | -
prot_Q13363_exchange | → prot_Q13363 | extracellular | - | CTBP1 | -
prot_Q13370_exchange | → prot_Q13370 | extracellular | - | PDE3B | -
prot_Q13393_exchange | → prot_Q13393 | extracellular | - | PLD1 | -
ARACHETHNo1: Formation of O-Arachidonoyl Ethanolamine (No1) | 0.000298686 prot_Q13393 + pmet_ARACHETH → H+ + phosphatidate-LD-TAG pool + O-Arachidonoyl Ethanolamine | extracellular | - | PLD1 | -
DIDECAETHNo1: Formation of C12:0-Ethanolamide (No1) | 0.000298686 prot_Q13393 + pmet_DIDECAETH → phosphatidate-LD-TAG pool + C12:0-Ethanolamide, Didecanoyl Ethanolamide | extracellular | - | PLD1 | -
DIHOLINETHNo1: Formation of Dihomo-Gamma-Linolenoyl Ethanolamide (No1) | 0.000298686 prot_Q13393 + pmet_DIHOLINETH → phosphatidate-LD-TAG pool + Dihomo-Gamma-Linolenoyl Ethanolamide | extracellular | - | PLD1 | -
DOCOHEXETHcNo1: Formation of Docosahexaenoyl Ethanolamide (No1) | 0.000298686 prot_Q13393 + pmet_DOCOHEXETHc → phosphatidate-LD-TAG pool + Docosahexaenoyl Ethanolamide | extracellular | - | PLD1 | -
DOCTETETHNo1: Formation of Docosatetraenoyl Ethanolamide (22:4, Delta 7, 10, 13, 16) (No1) | 0.000298686 prot_Q13393 + pmet_DOCTETETH → phosphatidate-LD-TAG pool + Docosatetraenoyl Ethanolamide (22:4, Delta 7, 10, 13, 16) | extracellular | - | PLD1 | -
HEPDECETHNo1: Formation of Heptadecanoyl Thanolamide (C17:0) (No1) | 0.000298686 prot_Q13393 + pmet_HEPDECETH → phosphatidate-LD-TAG pool + Heptadecanoyl Thanolamide (C17:0) | extracellular | - | PLD1 | -
HEXDECEETHNo1: Formation of C16:1-Ethanolamide (No1) | 0.000298686 prot_Q13393 + pmet_HEXDECEETH → phosphatidate-LD-TAG pool + Hexadecenoyl Ethanolamide, C16:1-Ethanolamide (Delta 9) | extracellular | - | PLD1 | -
OLEETHNo1: Formation of Oleoyl Ethanolamide (No1) | 0.000298686 prot_Q13393 + pmet_OLEETH → phosphatidate-LD-TAG pool + Oleoyl Ethanolamide | extracellular | - | PLD1 | -
PELINETHNo1: Formation of Linoleoyl Ethanolamide (No1) | 0.000298686 prot_Q13393 + pmet_PELINETH → phosphatidate-LD-TAG pool + Linoleoyl Ethanolamide | extracellular | - | PLD1 | -
PENDECAETHNo1: Formation of Pentadecanoyl Thanolamide (C15:0) (No1) | 0.000298686 prot_Q13393 + pmet_PENDECAETH → phosphatidate-LD-TAG pool + Pentadecanoyl Thanolamide (C15:0) | extracellular | - | PLD1 | -
PEPALMNo1: Formation of Palmitoylethanolamide (No1) | 0.000298686 prot_Q13393 + pmet_PEPALM → phosphatidate-LD-TAG pool + Palmitoylethanolamide | extracellular | - | PLD1 | -
STEETHNo1: Formation of Stearoyl Ethanolamide (No1) | 0.000298686 prot_Q13393 + pmet_STEETH → phosphatidate-LD-TAG pool + Stearoyl Ethanolamide | extracellular | - | PLD1 | -
TETDECAETHNo1: Formation of C14:0-Ethanolamide (No1) | 0.000298686 prot_Q13393 + pmet_TETDECAETH → phosphatidate-LD-TAG pool + C14:0-Ethanolamide, Tetradecanoyl Ethanolamide | extracellular | - | PLD1 | -
TRIDECETHNo1: Formation of C13:0-Ethanolamide (No1) | 0.000298686 prot_Q13393 + pmet_TRIDECETH → phosphatidate-LD-TAG pool + Tridecanoyl Thanolamide (C13:0) | extracellular | - | PLD1 | -
prot_Q13418_exchange | → prot_Q13418 | extracellular | - | ILK | -
prot_Q13423_exchange | → prot_Q13423 | extracellular | - | NNT | -
prot_Q13454_exchange | → prot_Q13454 | extracellular | - | TUSC3 | -
prot_Q13464_exchange | → prot_Q13464 | extracellular | - | ROCK1 | -
prot_Q13470_exchange | → prot_Q13470 | extracellular | - | TNK1 | -
prot_Q13488_exchange | → prot_Q13488 | extracellular | - | TCIRG1 | -
prot_Q13496_exchange | → prot_Q13496 | extracellular | - | MTM1 | -
prot_Q13508_exchange | → prot_Q13508 | extracellular | - | ART3 | -
prot_Q13510_exchange | → prot_Q13510 | extracellular | - | ASAH1 | -
prot_Q13522_exchange | → prot_Q13522 | extracellular | - | PPP1R1A | -
prot_Q13523_exchange | → prot_Q13523 | extracellular | - | PRP4K | -
prot_Q13535_exchange | → prot_Q13535 | extracellular | - | ATR | -
prot_Q13546_exchange | → prot_Q13546 | extracellular | - | RIPK1 | -
prot_Q13554_exchange | → prot_Q13554 | extracellular | - | CAMK2B | -
prot_Q13555_exchange | → prot_Q13555 | extracellular | - | CAMK2G | -
prot_Q13557_exchange | → prot_Q13557 | extracellular | - | CAMK2D | -
prot_Q13564_exchange | → prot_Q13564 | extracellular | - | NAE1 | -
HMR_5407No7: (No7) | pmet_HMR_5407 + 6.61376e-11 prot_Q13564 → carbonate | extracellular | - | NAE1 | -
HMR_5407_REVNo7: (reversible) (No7) | 6.61376e-11 prot_Q13564 + pmet_HMR_5407_REV → CO2 + H2O | extracellular | - | NAE1 | -
prot_Q13572_exchange | → prot_Q13572 | extracellular | - | ITPK1 | -
prot_Q13574_exchange | → prot_Q13574 | extracellular | - | DGKZ | -
prot_Q13613_exchange | → prot_Q13613 | extracellular | - | MTMR1 | -
prot_Q13614_exchange | → prot_Q13614 | extracellular | - | MTMR2 | -
prot_Q13615_exchange | → prot_Q13615 | extracellular | - | MTMR3 | -
prot_Q13627_exchange | → prot_Q13627 | extracellular | - | DYRK1A | -
prot_Q13630_exchange | → prot_Q13630 | extracellular | - | GFUS | -
prot_Q13705_exchange | → prot_Q13705 | extracellular | - | ACVR2B | -
prot_Q13724_exchange | → prot_Q13724 | extracellular | - | MOGS | -
prot_Q13733_exchange | → prot_Q13733 | extracellular | - | ATP1A4 | -
prot_Q13825_exchange | → prot_Q13825 | extracellular | - | AUH | -
prot_Q13838_exchange | → prot_Q13838 | extracellular | - | DDX39B | -
prot_Q13873_exchange | → prot_Q13873 | extracellular | - | BMPR2 | -
prot_Q13882_exchange | → prot_Q13882 | extracellular | - | PTK6 | -
prot_Q13907_exchange | → prot_Q13907 | extracellular | - | IDI1 | -
prot_Q13946_exchange | → prot_Q13946 | extracellular | - | PDE7A | -
prot_Q13956_exchange | → prot_Q13956 | extracellular | - | PDE6H | -
prot_Q13976_exchange | → prot_Q13976 | extracellular | - | PRKG1 | -
prot_Q14004_exchange | → prot_Q14004 | extracellular | - | CDK13 | -
prot_Q14012_exchange | → prot_Q14012 | extracellular | - | CAMK1 | -
prot_Q14032_exchange | → prot_Q14032 | extracellular | - | BAAT | -
HMR_1066No11: (No11) | 8.41751e-07 prot_Q14032 [extracellular] + pmet_HMR_1066 [cytosol] → 7,8-epoxy-(4Z,10Z)-hexadecadienoic acid [cytosol] + acetyl-CoA [cytosol] + AMP [cytosol] + H+ [cytosol] + H2O2 [cytosol] + NADH [cytosol] + PPi [cytosol] | several | - | BAAT | -
HMR_1069No11: (No11) | 8.41751e-07 prot_Q14032 [extracellular] + pmet_HMR_1069 [cytosol] → 10,11-epoxy-(4Z,7Z)-hexadecadienoic acid [cytosol] + acetyl-CoA [cytosol] + AMP [cytosol] + H+ [cytosol] + H2O2 [cytosol] + NADH [cytosol] + PPi [cytosol] | several | - | BAAT | -
prot_Q14117_exchange | → prot_Q14117 | extracellular | - | DPYS | -
prot_Q14123_exchange | → prot_Q14123 | extracellular | - | PDE1C | -
prot_Q14181_exchange | → prot_Q14181 | extracellular | - | POLA2 | -
prot_Q14191_exchange | → prot_Q14191 | extracellular | - | WRN | -
prot_Q14195_exchange | → prot_Q14195 | extracellular | - | DPYSL3 | -
prot_Q14240_exchange | → prot_Q14240 | extracellular | - | EIF4A2 | -
prot_Q14289_exchange | → prot_Q14289 | extracellular | - | PTK2B | -
prot_Q14296_exchange | → prot_Q14296 | extracellular | - | FASTK | -
prot_Q14353_exchange | → prot_Q14353 | extracellular | - | GAMT | -
prot_Q14376_exchange | → prot_Q14376 | extracellular | - | GALE | -
prot_Q14390_exchange | → prot_Q14390 | extracellular | - | GGTLC2 | -
HMR_4176No3: (No3) | 2.41546e-07 prot_Q14390 + pmet_HMR_4176 → cys-gly + glutamate | extracellular | - | GGTLC2 | -
HMR_9571No3: (No3) | 2.41546e-07 prot_Q14390 + pmet_HMR_9571 → glutamate + L-3-cyanoalanine | extracellular | - | GGTLC2 | -
HMR_9572No3: (No3) | 2.41546e-07 prot_Q14390 + pmet_HMR_9572 → CO2 + gamma-glutamyl-3-aminopropiononitrile + H2O | extracellular | - | GGTLC2 | -
prot_Q14409_exchange | → prot_Q14409 | extracellular | - | GK3 | -
prot_Q14410_exchange | → prot_Q14410 | extracellular | - | GK2 | -
prot_Q14432_exchange | → prot_Q14432 | extracellular | - | PDE3A | -
prot_Q14435_exchange | → prot_Q14435 | extracellular | - | GALNT3 | -
prot_Q14442_exchange | → prot_Q14442 | extracellular | - | PIGH | -
prot_Q14534_exchange | → prot_Q14534 | extracellular | - | SQLE | -
prot_Q14562_exchange | → prot_Q14562 | extracellular | - | DHX8 | -
prot_Q14566_exchange | → prot_Q14566 | extracellular | - | MCM6 | -
prot_Q14642_exchange | → prot_Q14642 | extracellular | - | INPP5A | -
prot_Q14678_exchange | → prot_Q14678 | extracellular | - | KANK1 | -
prot_Q14680_exchange | → prot_Q14680 | extracellular | - | MELK | -
prot_Q14693_exchange | → prot_Q14693 | extracellular | - | LPIN1 | -
prot_Q14697_exchange | → prot_Q14697 | extracellular | - | GANAB | -
prot_Q14739_exchange | → prot_Q14739 | extracellular | - | LBR | -
prot_Q14749_exchange | → prot_Q14749 | extracellular | - | GNMT | -
prot_Q14839_exchange | → prot_Q14839 | extracellular | - | CHD4 | -
prot_Q14914_exchange | → prot_Q14914 | extracellular | - | PTGR1 | -
prot_Q15005_exchange | → prot_Q15005 | extracellular | - | SPCS2 | -
prot_Q15031_exchange | → prot_Q15031 | extracellular | - | LARS2 | -
prot_Q15046_exchange | → prot_Q15046 | extracellular | - | KARS1 | -
prot_Q15047_exchange | → prot_Q15047 | extracellular | - | SETDB1 | -
prot_Q15054_exchange | → prot_Q15054 | extracellular | - | POLD3 | -
prot_Q15067_exchange | → prot_Q15067 | extracellular | - | ACOX1 | -
HMR_1066No17: (No17) | 12.8601 prot_Q15067 [extracellular] + pmet_HMR_1066 [cytosol] → 7,8-epoxy-(4Z,10Z)-hexadecadienoic acid [cytosol] + acetyl-CoA [cytosol] + AMP [cytosol] + H+ [cytosol] + H2O2 [cytosol] + NADH [cytosol] + PPi [cytosol] | several | - | ACOX1 | -
HMR_1069No17: (No17) | 12.8601 prot_Q15067 [extracellular] + pmet_HMR_1069 [cytosol] → 10,11-epoxy-(4Z,7Z)-hexadecadienoic acid [cytosol] + acetyl-CoA [cytosol] + AMP [cytosol] + H+ [cytosol] + H2O2 [cytosol] + NADH [cytosol] + PPi [cytosol] | several | - | ACOX1 | -
PROFVSCOAhcNo5: beta oxidation (4 cycles) & CYP oxidation of fluvastatin-CoA to des-isoproylpropionic-acid-fluvastatin-CoA in hepatocytes (No5) | 12.8601 prot_Q15067 [extracellular] + pmet_PROFVSCOAhc [peroxisome] → 4 acetyl-CoA [peroxisome] + 4 H+ [peroxisome] + 2 H2O [peroxisome] + 2 H2O2 [peroxisome] + 4 NADH [peroxisome] + NADP+ [peroxisome] + des-isoproylpropionic-acid-fluvastatin-CoA [peroxisome] | several | - | ACOX1 | -
prot_Q15102_exchange | → prot_Q15102 | extracellular | - | PAFAH1B3 | -
prot_Q15111_exchange | → prot_Q15111 | extracellular | - | PLCL1 | -
prot_Q15118_exchange | → prot_Q15118 | extracellular | - | PDK1 | -
prot_Q15119_exchange | → prot_Q15119 | extracellular | - | PDK2 | -
prot_Q15120_exchange | → prot_Q15120 | extracellular | - | PDK3 | -
prot_Q15124_exchange | → prot_Q15124 | extracellular | - | PGM5 | -
prot_Q15125_exchange | → prot_Q15125 | extracellular | - | EBP | -
prot_Q15126_exchange | → prot_Q15126 | extracellular | - | PMVK | -
prot_Q15131_exchange | → prot_Q15131 | extracellular | - | CDK10 | -
prot_Q15139_exchange | → prot_Q15139 | extracellular | - | PRKD1 | -
prot_Q15147_exchange | → prot_Q15147 | extracellular | - | PLCB4 | -
prot_Q15165_exchange | → prot_Q15165 | extracellular | - | PON2 | -
prot_Q15166_exchange | → prot_Q15166 | extracellular | - | PON3 | -
prot_Q15181_exchange | → prot_Q15181 | extracellular | - | PPA1 | -
prot_Q15185_exchange | → prot_Q15185 | extracellular | - | PTGES3 | -
prot_Q15208_exchange | → prot_Q15208 | extracellular | - | STK38 | -
prot_Q15256_exchange | → prot_Q15256 | extracellular | - | PTPRR | -
prot_Q15262_exchange | → prot_Q15262 | extracellular | - | PTPRK | -
prot_Q15274_exchange | → prot_Q15274 | extracellular | - | QPRT | -
prot_Q15303_exchange | → prot_Q15303 | extracellular | - | ERBB4 | -
prot_Q15349_exchange | → prot_Q15349 | extracellular | - | RPS6KA2 | -
prot_Q15375_exchange | → prot_Q15375 | extracellular | - | EPHA7 | -
prot_Q15392_exchange | → prot_Q15392 | extracellular | - | DHCR24 | -
prot_Q15418_exchange | → prot_Q15418 | extracellular | - | RPS6KA1 | -
prot_Q15569_exchange | → prot_Q15569 | extracellular | - | TESK1 | -
prot_Q15661_exchange | → prot_Q15661 | extracellular | - | TPSAB1 | -
HMR_9483No2: (No2) | pmet_HMR_9483 + 8.44309e-08 prot_Q15661 → kinetensin 1-3 + kinetensin 4-8 + leucine | extracellular | - | TPSAB1 | -
prot_Q15678_exchange | → prot_Q15678 | extracellular | - | PTPN14 | -
prot_Q15735_exchange | → prot_Q15735 | extracellular | - | INPP5J | -
prot_Q15738_exchange | → prot_Q15738 | extracellular | - | NSDHL | -
prot_Q15746_exchange | → prot_Q15746 | extracellular | - | MYLK | -
prot_Q15759_exchange | → prot_Q15759 | extracellular | - | MAPK11 | -
prot_Q15772_exchange | → prot_Q15772 | extracellular | - | SPEG | -
prot_Q15800_exchange | → prot_Q15800 | extracellular | - | MSMO1 | -
prot_Q15831_exchange | → prot_Q15831 | extracellular | - | STK11 | -
prot_Q15904_exchange | → prot_Q15904 | extracellular | - | ATP6AP1 | -
prot_Q15910_exchange | → prot_Q15910 | extracellular | - | EZH2 | -
prot_Q16134_exchange | → prot_Q16134 | extracellular | - | ETFDH | -
prot_Q16222_exchange | → prot_Q16222 | extracellular | - | UAP1 | -
prot_Q16288_exchange | → prot_Q16288 | extracellular | - | NTRK3 | -
prot_Q16394_exchange | → prot_Q16394 | extracellular | - | EXT1 | -
prot_Q16512_exchange | → prot_Q16512 | extracellular | - | PKN1 | -
prot_Q16513_exchange | → prot_Q16513 | extracellular | - | PKN2 | -
prot_Q16518_exchange | → prot_Q16518 | extracellular | - | RPE65 | -
prot_Q16539_exchange | → prot_Q16539 | extracellular | - | MAPK14 | -
prot_Q16555_exchange | → prot_Q16555 | extracellular | - | DPYSL2 | -
prot_Q16566_exchange | → prot_Q16566 | extracellular | - | CAMK4 | -
prot_Q16584_exchange | → prot_Q16584 | extracellular | - | MAP3K11 | -
prot_Q16595_exchange | → prot_Q16595 | extracellular | - | FXN | -
HMR_3991No3: (No3) | pmet_HMR_3991 + 0.00220022 prot_Q16595 → 4 Fe3+ + 2 H2O | extracellular | - | FXN | -
prot_Q16613_exchange | → prot_Q16613 | extracellular | - | AANAT | -
prot_Q16620_exchange | → prot_Q16620 | extracellular | - | NTRK2 | -
prot_Q16635_exchange | → prot_Q16635 | extracellular | - | TAFAZZIN | -
prot_Q16644_exchange | → prot_Q16644 | extracellular | - | MAPKAPK3 | -
prot_Q16647_exchange | → prot_Q16647 | extracellular | - | PTGIS | -
prot_Q16654_exchange | → prot_Q16654 | extracellular | - | PDK4 | -
prot_Q16659_exchange | → prot_Q16659 | extracellular | - | MAPK6 | -
prot_Q16667_exchange | → prot_Q16667 | extracellular | - | CDKN3 | -
prot_Q16671_exchange | → prot_Q16671 | extracellular | - | AMHR2 | -
prot_Q16678_exchange | → prot_Q16678 | extracellular | - | CYP1B1 | -
prot_Q16690_exchange | → prot_Q16690 | extracellular | - | DUSP5 | -
prot_Q16696_exchange | → prot_Q16696 | extracellular | - | CYP2A13 | -
prot_Q16698_exchange | → prot_Q16698 | extracellular | - | DECR1 | -
prot_Q16706_exchange | → prot_Q16706 | extracellular | - | MAN2A1 | -
prot_Q16718_exchange | → prot_Q16718 | extracellular | - | NDUFA5 | -
prot_Q16719_exchange | → prot_Q16719 | extracellular | - | KYNU | -
prot_Q16720_exchange | → prot_Q16720 | extracellular | - | ATP2B3 | -
prot_Q16739_exchange | → prot_Q16739 | extracellular | - | UGCG | -
prot_Q16760_exchange | → prot_Q16760 | extracellular | - | DGKD | -
prot_Q16762_exchange | → prot_Q16762 | extracellular | - | TST | -
prot_Q16772_exchange | → prot_Q16772 | extracellular | - | GSTA3 | -
prot_Q16773_exchange | → prot_Q16773 | extracellular | - | KYAT1 | -
prot_Q16774_exchange | → prot_Q16774 | extracellular | - | GUK1 | -
prot_Q16775_exchange | → prot_Q16775 | extracellular | - | HAGH | -
prot_Q16790_exchange | → prot_Q16790 | extracellular | - | CA9 | -
HMR_5407No3: (No3) | pmet_HMR_5407 + 6.61376e-11 prot_Q16790 → carbonate | extracellular | - | CA9 | -
HMR_5407_REVNo3: (reversible) (No3) | 6.61376e-11 prot_Q16790 + pmet_HMR_5407_REV → CO2 + H2O | extracellular | - | CA9 | -
prot_Q16795_exchange | → prot_Q16795 | extracellular | - | NDUFA9 | -
prot_Q16798_exchange | → prot_Q16798 | extracellular | - | ME3 | -
prot_Q16816_exchange | → prot_Q16816 | extracellular | - | PHKG1 | -
prot_Q16821_exchange | → prot_Q16821 | extracellular | - | PPP1R3A | -
prot_Q16822_exchange | → prot_Q16822 | extracellular | - | PCK2 | -
prot_Q16825_exchange | → prot_Q16825 | extracellular | - | PTPN21 | -
prot_Q16827_exchange | → prot_Q16827 | extracellular | - | PTPRO | -
prot_Q16828_exchange | → prot_Q16828 | extracellular | - | DUSP6 | -
prot_Q16829_exchange | → prot_Q16829 | extracellular | - | DUSP7 | -
prot_Q16831_exchange | → prot_Q16831 | extracellular | - | UPP1 | -
prot_Q16832_exchange | → prot_Q16832 | extracellular | - | DDR2 | -
prot_Q16836_exchange | → prot_Q16836 | extracellular | - | HADH | -
HMR_1066No13: (No13) | 1.52877e-07 prot_Q16836 [extracellular] + pmet_HMR_1066 [cytosol] → 7,8-epoxy-(4Z,10Z)-hexadecadienoic acid [cytosol] + acetyl-CoA [cytosol] + AMP [cytosol] + H+ [cytosol] + H2O2 [cytosol] + NADH [cytosol] + PPi [cytosol] | several | - | HADH | -
HMR_1069No13: (No13) | 1.52877e-07 prot_Q16836 [extracellular] + pmet_HMR_1069 [cytosol] → 10,11-epoxy-(4Z,7Z)-hexadecadienoic acid [cytosol] + acetyl-CoA [cytosol] + AMP [cytosol] + H+ [cytosol] + H2O2 [cytosol] + NADH [cytosol] + PPi [cytosol] | several | - | HADH | -
prot_Q16842_exchange | → prot_Q16842 | extracellular | - | ST3GAL2 | -
prot_Q16849_exchange | → prot_Q16849 | extracellular | - | PTPRN | -
prot_Q16850_exchange | → prot_Q16850 | extracellular | - | CYP51A1 | -
prot_Q16851_exchange | → prot_Q16851 | extracellular | - | UGP2 | -
prot_Q16853_exchange | → prot_Q16853 | extracellular | - | AOC3 | -
HMR_4423No2: (No2) | pmet_HMR_4423 + 2.52525e-06 prot_Q16853 → 4-aminobutanal + H2O2 + NH3 | extracellular | - | AOC3 | -
HMR_6932No2: (No2) | 2.52525e-06 prot_Q16853 + pmet_HMR_6932 → H2O2 + NH3 + spermine monoaldehyde | extracellular | - | AOC3 | -
HMR_6935No2: (No2) | 2.52525e-06 prot_Q16853 + pmet_HMR_6935 → H2O2 + NH3 + spermine dialdehyde | extracellular | - | AOC3 | -
HMR_6942No2: (No2) | 2.52525e-06 prot_Q16853 + pmet_HMR_6942 → H2O2 + NH3 + spermidine monoaldehyde 1 | extracellular | - | AOC3 | -
HMR_6945No2: (No2) | 2.52525e-06 prot_Q16853 + pmet_HMR_6945 → H2O2 + NH3 + spermidine monoaldehyde 2 | extracellular | - | AOC3 | -
HMR_6948No2: (No2) | 2.52525e-06 prot_Q16853 + pmet_HMR_6948 → H2O2 + NH3 + spermidine dialdehyde | extracellular | - | AOC3 | -
HMR_6951No2: (No2) | 2.52525e-06 prot_Q16853 + pmet_HMR_6951 → H2O2 + NH3 + spermidine dialdehyde | extracellular | - | AOC3 | -
prot_Q16854_exchange | → prot_Q16854 | extracellular | - | DGUOK | -
prot_Q16864_exchange | → prot_Q16864 | extracellular | - | ATP6V1F | -
prot_Q16873_exchange | → prot_Q16873 | extracellular | - | LTC4S | -
prot_Q16875_exchange | → prot_Q16875 | extracellular | - | PFKFB3 | -
prot_Q16877_exchange | → prot_Q16877 | extracellular | - | PFKFB4 | -
prot_Q16878_exchange | → prot_Q16878 | extracellular | - | CDO1 | -
prot_Q16880_exchange | → prot_Q16880 | extracellular | - | UGT8 | -
prot_Q16881_exchange | → prot_Q16881 | extracellular | - | TXNRD1 | -
prot_Q17RR3_exchange | → prot_Q17RR3 | extracellular | - | PNLIPRP3 | -
HMR_0003No13: (No13) | pmet_HMR_0003 + 3.10945e-08 prot_Q17RR3 → 1-acylglycerol-chylomicron pool + fatty acid-chylomicron pool | extracellular | - | PNLIPRP3 | -
prot_Q2M2I8_exchange | → prot_Q2M2I8 | extracellular | - | AAK1 | -
prot_Q2M3T9_exchange | → prot_Q2M3T9 | extracellular | - | HYAL4 | -
prot_Q2TAA5_exchange | → prot_Q2TAA5 | extracellular | - | ALG11 | -
prot_Q2TB90_exchange | → prot_Q2TB90 | extracellular | - | HKDC1 | -
prot_Q32M88_exchange | → prot_Q32M88 | extracellular | - | PGGHG | -
HMR_4837No2: (No2) | pmet_HMR_4837 + 2.36239e-05 prot_Q32M88 → 2 glucose | extracellular | - | PGGHG | -
prot_Q32MK0_exchange | → prot_Q32MK0 | extracellular | - | MYLK3 | -
prot_Q32NB8_exchange | → prot_Q32NB8 | extracellular | - | PGS1 | -
prot_Q32ZL2_exchange | → prot_Q32ZL2 | extracellular | - | PLPPR5 | -
prot_Q38SD2_exchange | → prot_Q38SD2 | extracellular | - | LRRK1 | -
prot_Q3I5F7_exchange | → prot_Q3I5F7 | extracellular | - | ACOT6 | -
prot_Q3KQV9_exchange | → prot_Q3KQV9 | extracellular | - | UAP1L1 | -
prot_Q3L8U1_exchange | → prot_Q3L8U1 | extracellular | - | CHD9 | -
prot_Q3LIE5_exchange | → prot_Q3LIE5 | extracellular | - | ADPRM | -
prot_Q3LXA3_exchange | → prot_Q3LXA3 | extracellular | - | TKFC | -
prot_Q3MJ16_exchange | → prot_Q3MJ16 | extracellular | - | PLA2G4E | -
prot_Q3SY69_exchange | → prot_Q3SY69 | extracellular | - | ALDH1L2 | -
prot_Q3SY77_exchange | → prot_Q3SY77 | extracellular | - | UGT3A2 | -
prot_Q3SYC2_exchange | → prot_Q3SYC2 | extracellular | - | MOGAT2 | -
prot_Q3V5L5_exchange | → prot_Q3V5L5 | extracellular | - | MGAT5B | -
prot_Q495W5_exchange | → prot_Q495W5 | extracellular | - | POFUT4 | -
prot_Q4FZB7_exchange | → prot_Q4FZB7 | extracellular | - | KMT5B | -
prot_Q4G0N4_exchange | → prot_Q4G0N4 | extracellular | - | NADK2 | -
prot_Q4G0W2_exchange | → prot_Q4G0W2 | extracellular | - | DUSP28 | -
prot_Q4G176_exchange | → prot_Q4G176 | extracellular | - | ACSF3 | -
HMR_1066No21: (No21) | 4.62963e-05 prot_Q4G176 [extracellular] + pmet_HMR_1066 [cytosol] → 7,8-epoxy-(4Z,10Z)-hexadecadienoic acid [cytosol] + acetyl-CoA [cytosol] + AMP [cytosol] + H+ [cytosol] + H2O2 [cytosol] + NADH [cytosol] + PPi [cytosol] | several | - | ACSF3 | -
HMR_1069No21: (No21) | 4.62963e-05 prot_Q4G176 [extracellular] + pmet_HMR_1069 [cytosol] → 10,11-epoxy-(4Z,7Z)-hexadecadienoic acid [cytosol] + acetyl-CoA [cytosol] + AMP [cytosol] + H+ [cytosol] + H2O2 [cytosol] + NADH [cytosol] + PPi [cytosol] | several | - | ACSF3 | -
prot_Q4KWH8_exchange | → prot_Q4KWH8 | extracellular | - | PLCH1 | -
prot_Q4L235_exchange | → prot_Q4L235 | extracellular | - | AASDH | -
HMR_1066No16: (No16) | 4.62963e-05 prot_Q4L235 [extracellular] + pmet_HMR_1066 [cytosol] → 7,8-epoxy-(4Z,10Z)-hexadecadienoic acid [cytosol] + acetyl-CoA [cytosol] + AMP [cytosol] + H+ [cytosol] + H2O2 [cytosol] + NADH [cytosol] + PPi [cytosol] | several | - | AASDH | -
HMR_1069No16: (No16) | 4.62963e-05 prot_Q4L235 [extracellular] + pmet_HMR_1069 [cytosol] → 10,11-epoxy-(4Z,7Z)-hexadecadienoic acid [cytosol] + acetyl-CoA [cytosol] + AMP [cytosol] + H+ [cytosol] + H2O2 [cytosol] + NADH [cytosol] + PPi [cytosol] | several | - | AASDH | -
prot_Q4LE39_exchange | → prot_Q4LE39 | extracellular | - | ARID4B | -
prot_Q52WX2_exchange | → prot_Q52WX2 | extracellular | - | SBK1 | -
prot_Q53EU6_exchange | → prot_Q53EU6 | extracellular | - | GPAT3 | -
prot_Q53FZ2_exchange | → prot_Q53FZ2 | extracellular | - | ACSM3 | -
prot_Q53GQ0_exchange | → prot_Q53GQ0 | extracellular | - | HSD17B12 | -
prot_Q53H12_exchange | → prot_Q53H12 | extracellular | - | AGK | -
prot_Q53H47_exchange | → prot_Q53H47 | extracellular | - | SETMAR | -
prot_Q53H54_exchange | → prot_Q53H54 | extracellular | - | TYW2 | -
prot_Q53H96_exchange | → prot_Q53H96 | extracellular | - | PYCR3 | -
prot_Q53TN4_exchange | → prot_Q53TN4 | extracellular | - | CYBRD1 | -
prot_Q56NI9_exchange | → prot_Q56NI9 | extracellular | - | ESCO2 | -
prot_Q58HT5_exchange | → prot_Q58HT5 | extracellular | - | AWAT1 | -
prot_Q59H18_exchange | → prot_Q59H18 | extracellular | - | TNNI3K | -
prot_Q5BKT4_exchange | → prot_Q5BKT4 | extracellular | - | ALG10 | -
prot_Q5EBM0_exchange | → prot_Q5EBM0 | extracellular | - | CMPK2 | -
prot_Q5FVE4_exchange | → prot_Q5FVE4 | extracellular | - | ACSBG2 | -
prot_Q5FWF5_exchange | → prot_Q5FWF5 | extracellular | - | ESCO1 | -
prot_Q5H8A4_exchange | → prot_Q5H8A4 | extracellular | - | PIGG | -
prot_Q5HYJ1_exchange | → prot_Q5HYJ1 | extracellular | - | TECRL | -
prot_Q5HYK3_exchange | → prot_Q5HYK3 | extracellular | - | COQ5 | -
prot_Q5I0G3_exchange | → prot_Q5I0G3 | extracellular | - | MDH1B | -
prot_Q5I7T1_exchange | → prot_Q5I7T1 | extracellular | - | ALG10B | -
prot_Q5JPH6_exchange | → prot_Q5JPH6 | extracellular | - | EARS2 | -
prot_Q5JRA6_exchange | → prot_Q5JRA6 | extracellular | - | MIA3 | -
prot_Q5JTZ9_exchange | → prot_Q5JTZ9 | extracellular | - | AARS2 | -
prot_Q5JZY3_exchange | → prot_Q5JZY3 | extracellular | - | EPHA10 | -
prot_Q5K4L6_exchange | → prot_Q5K4L6 | extracellular | - | SLC27A3 | -
HMR_1066No15: (No15) | 4.62963e-05 prot_Q5K4L6 [extracellular] + pmet_HMR_1066 [cytosol] → 7,8-epoxy-(4Z,10Z)-hexadecadienoic acid [cytosol] + acetyl-CoA [cytosol] + AMP [cytosol] + H+ [cytosol] + H2O2 [cytosol] + NADH [cytosol] + PPi [cytosol] | several | - | SLC27A3 | -
HMR_1069No15: (No15) | 4.62963e-05 prot_Q5K4L6 [extracellular] + pmet_HMR_1069 [cytosol] → 10,11-epoxy-(4Z,7Z)-hexadecadienoic acid [cytosol] + acetyl-CoA [cytosol] + AMP [cytosol] + H+ [cytosol] + H2O2 [cytosol] + NADH [cytosol] + PPi [cytosol] | several | - | SLC27A3 | -